Pathway: Degradation of aromatic compounds - Methylomonas rapida
KEGG pathway mrp01220
Organism: Methylomonas rapida (Prokaryotes > Bacteria > other Gammaproteobacteria > Methylomonas)
Derived from the reference map by orthology, which does not show that the pathway is active here.
Only part of this genome's gene assignments is listed here.
Class: Pathway map

Reactions
* 1-Hydroxymethylnaphthalene => 1-Naphthaldehyde. 1-Hydroxymethylnaphthalene + NAD+ <=> 1-Naphthaldehyde + NADH + H+ (R06917, EC 1.1.1.1). Catalysed by alcohol dehydrogenase, propanol-preferring: NM686_012235.
* (2-Naphthyl)methanol => 2-Naphthaldehyde. (2-Naphthyl)methanol + NAD+ <=> 2-Naphthaldehyde + NADH + H+ (R06927, EC 1.1.1.1). Catalysed by alcohol dehydrogenase, propanol-preferring: NM686_012235.
